One subsystem of AGORA2 Streptococcus agalactiae GB00543, a genome-scale metabolic model of Streptococcus agalactiae GB00543, version 2.01: 8 reactions and 6 genes.

- 2-trans,6-trans,10-trans-geranylgeranyl diphosphate(3-) + Isopentenyl diphosphate → all-trans-Pentaprenyl diphosphate + Diphosphate in the cytosol. geranylgeranyltranstransferase (EC 2.5.1.81), encoded by SAG0326_RS117330.
- Isopentenyl diphosphate + all-trans-Pentaprenyl diphosphate → all-trans-Hexaprenyl diphosphate + Diphosphate in the cytosol. trans-pentaprenyltranstransferase (EC 2.5.1.90), encoded by SAG0326_RS117330.
- all-trans-Hexaprenyl diphosphate + Isopentenyl diphosphate → all-trans-Heptaprenyl diphosphate + Diphosphate in the cytosol. trans-hexaprenyltranstransferase (EC 2.5.1.30), encoded by unknown gene and SAG0326_RS117330.
- all-trans-Heptaprenyl diphosphate + Isopentenyl diphosphate → all-trans-Octaprenyl diphosphate + Diphosphate in the cytosol. all-trans-Heptaprenyltransferase (EC 2.5.1.90), no gene assigned.
- Dimethylallyl diphosphate + Leachianone G ⇌ Diphosphate + Sophoraflavanone G in the cytosol. dimethylallyl-diphosphate:leachianone-G 2-dimethylallyltransferase, encoded by SAG0326_RS121345.
- 2-C-methyl-D-erythritol 4-phosphate + CTP + H+ → 4-(cytidine 5-diphospho)-2-C-methyl-D-erythritol + Diphosphate in the cytosol. 2-C-methyl-D-erythritol 4-phosphate cytidylyltransferase (EC 2.7.7.60), encoded by SAG0326_RS116125 or WP_001865311.1.
- 4-(cytidine 5-diphospho)-2-C-methyl-D-erythritol + ATP → 2-phospho-4-(cytidine 5-diphospho)-2-C-methyl-D-erythritol + ADP + H+ in the cytosol. 4-(cytidine 5-diphospho)-2-C-methyl-D-erythritol kinase (EC 2.7.1.148), encoded by SAG0326_RS117855.
- H2O + O2 + Prenyl-L-cysteine → L-cysteine + Hydrogen peroxide + Prenal in the cytosol. S-prenyl-L-cysteine:oxygen oxidoreductase, encoded by WP_000438899.1.

Genes: SAG0326_RS117855, SAG0326_RS117330, SAG0326_RS121345, SAG0326_RS116125, WP_001865311.1, WP_000438899.1

Subsystem: Terpenoid backbone biosynthesis